A KEGG organism pathway
Organism: Sphingomonas sp. MM-1 (Prokaryotes > Bacteria > Alphaproteobacteria > Sphingomonas)
Derived from the reference map by orthology, which does not show that the pathway is active here.

Reaction sequence 1 (genes listed for only part of it)
1) Lycopene <=> gamma-Carotene (R05341, EC 5.5.1.19). Catalysed by lycopene beta-cyclase: G432_07835.
2) gamma-Carotene <=> beta-Carotene (R03824, EC 5.5.1.19). Catalysed by lycopene beta-cyclase: G432_07835.
3) beta-Carotene => beta-Cryptoxanthin. Reaction R07558. No gene is listed for this step.
4) beta-Cryptoxanthin => Zeaxanthin. Reaction R07559. No gene is listed for this step.

Further reactions
  15-cis-Phytoene => all-trans-Phytofluene. 15-cis-Phytoene + Acceptor <=> all-trans-Phytofluene + Reduced acceptor (R09692, EC 1.3.99.28, 1.3.99.29, 1.3.99.31). Catalysed by phytoene desaturase: G432_07840.
  all-trans-Phytofluene => all-trans-zeta-Carotene. all-trans-Phytofluene + Acceptor <=> all-trans-zeta-Carotene + Reduced acceptor (R04787, EC 1.3.99.28, 1.3.99.29, 1.3.99.31). Catalysed by phytoene desaturase: G432_07840.
  all-trans-zeta-Carotene => all-trans-Neurosporene. all-trans-zeta-Carotene + Reduced acceptor + Oxygen <=> all-trans-Neurosporene + 2 H2O + Acceptor (R04798, EC 1.3.99.26, 1.3.99.28, 1.3.99.31). Catalysed by phytoene desaturase: G432_07840.
  all-trans-Neurosporene => Lycopene. all-trans-Neurosporene + Reduced acceptor + Oxygen <=> Lycopene + Acceptor + 2 H2O (R04800, EC 1.3.99.26, 1.3.99.31). Catalysed by phytoene desaturase: G432_07840.
  delta-Carotene <=> alpha-Carotene (R06962, EC 5.5.1.19). Catalysed by lycopene beta-cyclase: G432_07835.
  all-trans-Neurosporene <=> beta-Zeacarotene (R04801, EC 5.5.1.19). Catalysed by lycopene beta-cyclase: G432_07835.
  beta-Zeacarotene <=> 7,8-Dihydro-beta-carotene (R07856, EC 5.5.1.19). Catalysed by lycopene beta-cyclase: G432_07835.

This pathway is Carotenoid biosynthesis - Sphingomonas sp. MM-1.
KEGG pathway sphm00906
Class: Metabolism > Metabolism of terpenoids and polyketides
